Cyanoamino acid metabolism - Kosakonia sp. SMBL-WEM22
KEGG pathway kob00460
Organism: Kosakonia sp. SMBL-WEM22 (Prokaryotes > Bacteria > Enterobacteria > Kosakonia)
Projected from a reference pathway through KEGG orthologs, so not all of it need apply to this organism.
Class: Metabolism > Metabolism of other amino acids

## Reactions
- L-Aspartate => L-Asparagine. ATP + L-Aspartate + Ammonia <=> AMP + Diphosphate + L-Asparagine (R00483, EC 6.3.1.1). Catalysed by aspartate--ammonia ligase: asnA (HF650_24135).
- L-Asparagine => L-Aspartate. L-Asparagine + H2O <=> L-Aspartate + Ammonia (R00485, EC 3.5.1.1). Catalysed by L-asparaginase: ansA (HF650_10095).
- 3-Cyano-L-alanine => gamma-Glutamyl-beta-cyanoalanine. 3-Cyano-L-alanine + L-Glutamate <=> gamma-Glutamyl-beta-cyanoalanine + H2O (R03970, EC 2.3.2.2). Catalysed by gamma-glutamyltranspeptidase / glutathione hydrolase: HF650_05065, ggt (HF650_22195).
- 3-Aminopropiononitrile => gamma-Glutamyl-beta-aminopropiononitrile. 3-Aminopropiononitrile + L-Glutamate <=> gamma-Glutamyl-beta-aminopropiononitrile + H2O (R03971, EC 2.3.2.2). Catalysed by gamma-glutamyltranspeptidase / glutathione hydrolase: HF650_05065, ggt.
- Dhurrin => (S)-4-Hydroxymandelonitrile. Dhurrin + H2O <=> (S)-4-Hydroxymandelonitrile + beta-D-Glucose (R10035, EC 3.2.1.21). Catalysed by beta-glucosidase: bglX (HF650_15635).
- Glycine <=> L-Serine. 5,10-Methylenetetrahydrofolate + Glycine + H2O <=> Tetrahydrofolate + L-Serine (R00945, EC 2.1.2.1). Catalysed by glycine hydroxymethyltransferase: glyA (HF650_17705).
- Prunasin => Mandelonitrile. Prunasin + H2O <=> Mandelonitrile + D-Glucose (R02558, EC 3.2.1.21). Catalysed by beta-glucosidase: bglX.
- Amygdalin => Prunasin. Prunasin + D-Glucose <=> Amygdalin + H2O (R02985, EC 3.2.1.21). Catalysed by beta-glucosidase: bglX.
- Lotaustralin => (2R)-2-Hydroxy-2-methylbutanenitrile. Lotaustralin + H2O <=> (2R)-2-Hydroxy-2-methylbutanenitrile + beta-D-Glucose (R10039, EC 3.2.1.21). Catalysed by beta-glucosidase: bglX.
- Linamarin => Acetone cyanohydrin. Linamarin + H2O <=> Acetone cyanohydrin + beta-D-Glucose (R10040, EC 3.2.1.21). Catalysed by beta-glucosidase: bglX.
